Oxidative Phosphorylation in an organism or community that the file does not name
Subsystem of EcuniculiGBM1 (maureencarey/paradigm), a genome-scale metabolic model of an organism or community that the file does not name. It holds 6 reactions and 8 genes.
The model file names no subsystems; reactions are grouped by the subsystem or pathway that their identifiers have in BiGG, VMH, KEGG or MetaCyc, so a group may be only a fragment of its pathway.

reaction | equation | compartment | EC | gene rule | PMID
Thioredoxin reductase (NADPH) | H+ + NADPH + Oxidized thioredoxin → NADP+ + Reduced thioredoxin | cytosol | 1.6.4.5, 1.8.1.9 | ECU02_0940-t26_1-p1 | -
Glycerol-3-phosphate dehydrogenase (menaquinone-8) | Glycerol 3-phosphate + Menaquinone 8 → Dihydroxyacetone phosphate + Menaquinol 8 | cytosol | - | ECU10_0870-t26_1-p1 | -
Glycerol-3-phosphate dehydrogenase (ubiquinone-8) | Glycerol 3-phosphate + Ubiquinone-8 → Dihydroxyacetone phosphate + Ubiquinol-8 | cytosol | - | ECU10_0870-t26_1-p1 | -
Calcium transport via ABC system | ATP [cytosol] + Calcium [extracellular space] + H2O [cytosol] → ADP [cytosol] + Calcium [cytosol] + H+ [cytosol] + Phosphate [cytosol] | several | 3.6.3.8 | ECU02_0330-t26_1-p1 or ECU09_1440-t26_1-p1 | -
Glycerol-3-phosphate dehydrogenase (demethylmenaquinone-8) | 2-Demethylmenaquinone 8 + Glycerol 3-phosphate → 2-Demethylmenaquinol 8 + Dihydroxyacetone phosphate | cytosol | 1.1.99.5 | ECU10_0870-t26_1-p1 | -
ATP synthase (four protons for one ATP) | ADP [cytosol] + 4 H+ [extracellular space] + Phosphate [cytosol] → ATP [cytosol] + H2O [cytosol] + 3 H+ [cytosol] | several | 3.6.3.14 | (ECU09_1790-t26_1-p1 and ECU10_0140-t26_1-p1 and ECU10_1040-t26_1-p1 and ECU11_1280i-t26_1-p1) or (ECU09_1790-t26_1-p1 and ECU10_0140-t26_1-p1 and ECU10_1040-t26_1-p1) or (ECU10_0140-t26_1-p1 and ECU10_1040-t26_1-p1 and ECU11_1280i-t26_1-p1) or (ECU10_0140-t26_1-p1 and ECU10_1040-t26_1-p1) or (ECU10_1040-t26_1-p1 and ECU10_1040-t26_1-p1) or ECU10_1040-t26_1-p1 | -